KBase model GCF_000187005.1: Propanoate metabolism
Organism: Thermus scotoductus SA-01
5 reactions and 5 genes.
The model file names no subsystems; reactions are grouped by the subsystem or pathway that their identifiers have in BiGG, VMH, KEGG or MetaCyc, so a group may be only a fragment of its pathway.

1. glycerone-phosphate phosphate-lyase (methylglyoxal-forming) (rxn00748_c0), EC 4.2.3.3
   Glycerone-phosphate => Phosphate + 2-Oxopropanal  (cytosol)
   Genes: TSC_RS01040

2. ATP:propanoate adenylyltransferase (rxn00986_c0), EC 6.2.1.1, 6.2.1.17
   PPi + Propionyladenylate => ATP + Propionate  (cytosol)
   Genes: TSC_RS03650 and TSC_RS03645 and TSC_RS03655

3. Propanoate:CoA ligase (ADP-forming) (rxn00669_c0), EC 6.2.1.13
   ATP + CoA + Propionate <=> ADP + Phosphate + Propionyl-CoA  (cytosol)
   Genes: TSC_RS03650 and TSC_RS03645 and TSC_RS03655

4. propanoyl-CoA:phosphate propanoyltransferase (rxn00670_c0), EC 2.3.1.-, 2.3.1.222, 2.3.1.8
   Phosphate + Propionyl-CoA <=> CoA + Propionyl phosphate  (cytosol)
   Genes: TSC_RS04455

5. Propionyladenylate:CoA propionyltransferase (rxn00675_c0), EC 6.2.1.1, 6.2.1.17
   CoA + Propionyladenylate => AMP + H+ + Propionyl-CoA  (cytosol)
   Genes: TSC_RS03650 and TSC_RS03645 and TSC_RS03655